Taurine and hypotaurine metabolism - Granulicella sp. 5B5
KEGG pathway grb00430
Organism: Granulicella sp. 5B5 (Prokaryotes > Bacteria > Acidobacteriota > Granulicella)
Projected from a reference pathway through KEGG orthologs, so not all of it need apply to this organism.
Only part of this genome's gene assignments is listed here.
Class: Metabolism > Metabolism of other amino acids

Reactions:
  Acetyl phosphate <=> Acetate. ATP + Acetate <=> ADP + Acetyl phosphate (R00315, EC 2.7.2.1). Catalysed by acetate kinase: GOB94_00950.
  2-Oxoglutarate + Taurine => L-Glutamate + Sulfoacetaldehyde. Taurine + 2-Oxoglutarate <=> Sulfoacetaldehyde + L-Glutamate (R01684, EC 2.6.1.55). Catalysed by taurine---2-oxoglutarate transaminase: GOB94_01940.
  L-Alanine <=> Pyruvate. L-Alanine + NAD+ + H2O <=> Pyruvate + Ammonia + NADH + H+ (R00396, EC 1.4.1.1). Catalysed by alanine dehydrogenase: ald (GOB94_03675).
